1,3-dimethylbenzene degradation to 3-methylbenzoate in an organism or community that the file does not name
Subsystem of GCA_000828055.2 (dienerlab/2026_strain_course), a genome-scale metabolic model of an organism or community that the file does not name. It holds 15 reactions and 22 genes.

- H2O + NAD + p-Hydroxybenzaldehyde <=> 2 H+ + NADH + 4-Hydroxybenzoate in the cytosol. 4-hydroxybenzaldehyde:NAD+ oxidoreductase (EC 1.2.1.64), encoded by CP010523_2_1277 or CP010523_2_2298 or CP010523_2_2304 or CP010523_2_2751 or CP010523_2_2806 or CP010523_2_3358 or CP010523_2_3364 or CP010523_2_3783 or CP010523_2_4123 or CP010523_2_4450. KEGG R01293; MetaNetX MNXR105209.
- NAD + Phenylcarbinol <=> H+ + NADH + Benzaldehyde in the cytosol. Aromatic alcohol:NAD+ oxidoreductase (EC 1.1.1.90), encoded by CP010523_2_2275. KEGG R01487, R01763; MetaNetX MNXR96362.
- H2O + NAD + Benzaldehyde <=> 2 H+ + NADH + Benzoate in the cytosol. Benzaldehyde:NAD+ oxidoreductase (EC 1.2.1.28), encoded by CP010523_2_1277 or CP010523_2_2304 or CP010523_2_2598 or CP010523_2_2751 or CP010523_2_2806 or CP010523_2_3358 or CP010523_2_3364 or CP010523_2_3783 or CP010523_2_4123 or CP010523_2_4450. KEGG R01419, R01486; MetaNetX MNXR96365.
- H+ + NADH + Cyclohexanone <=> NAD + Hexalin in the cytosol. cyclohexanol:NAD+ oxidoreductase (EC 1.1.1.90), encoded by CP010523_2_2275. KEGG R02229; MetaNetX MNXR107392.
- NAD + 2-phenylethanol <=> H+ + NADH + alpha-Tolualdehyde in the cytosol. Phenylethylalcohol:NAD+ oxidoreductase (EC 1.1.1.1), encoded by CP010523_2_1325 or CP010523_2_1997 or CP010523_2_2268 or CP010523_2_2275 or CP010523_2_2368 or CP010523_2_3166 or CP010523_2_4500 or CP010523_2_5005 or CP010523_2_615 or CP010523_2_944. KEGG R02611; MetaNetX MNXR95722.
- NAD + Tyrosol <=> H+ + NADH + 4-Hydroxyphenylacetaldehyde in the cytosol. 4-Hydroxyphenylethanol:NAD+ oxidoreductase (EC 1.1.1.1), encoded by CP010523_2_1325 or CP010523_2_1997 or CP010523_2_2268 or CP010523_2_2275 or CP010523_2_2368 or CP010523_2_3166 or CP010523_2_4500 or CP010523_2_5005 or CP010523_2_615 or CP010523_2_944. KEGG R04304; MetaNetX MNXR108795.
- NAD + p-Cumic alcohol <=> H+ + NADH + Cuminaldehyde in the cytosol. p-Cumic alcohol:NAD+ oxidoreductase (EC 1.1.1.90), encoded by CP010523_2_2275. KEGG R05232; MetaNetX MNXR109408.
- NAD + 4-Tolylcarbinol <=> H+ + NADH + p-Tolualdehyde in the cytosol. 4-Methylbenzyl alcohol:NAD+ oxidoreductase (EC 1.1.1.90), encoded by CP010523_2_2275. KEGG R05282; MetaNetX MNXR95030.
- H2O + NADP + p-Tolualdehyde <=> 2 H+ + NADPH + Toluate in the cytosol. p-Methylbenzaldehyde:NADP+ oxidoreductase (EC 1.2.1.28), encoded by CP010523_2_1108. KEGG R05289; MetaNetX MNXR109459.
- NAD + 3-methylbenzylalcohol <=> H+ + NADH + m-Tolualdehyde in the cytosol. Benzyl alcohol dehydrogenase (EC 1.1.1.90), encoded by CP010523_2_2275. KEGG R05347; MetaNetX MNXR94914.
- H2O + NADP + m-Tolualdehyde <=> 2 H+ + NADPH + m-toluate in the cytosol. rxn03935 (EC 1.2.1.28), encoded by CP010523_2_1108. KEGG R05664; MetaNetX MNXR109746.
- H2O + NAD + m-Tolualdehyde <=> 2 H+ + NADH + m-toluate in the cytosol. Benzaldehyde dehydrogenase (EC 1.2.1.28), encoded by CP010523_2_1108. MetaNetX MNXR94915.
- NAD + 2-Methylbenzyl alcohol <=> H+ + NADH + o-Tolualdehyde in the cytosol. rxn03650 (EC 1.1.1.90), encoded by CP010523_2_2275. KEGG R05348; MetaNetX MNXR109500.
- H2O + NADP + o-Tolualdehyde <=> 2 H+ + NADPH + o-Toluate in the cytosol. rxn03934 (EC 1.2.1.28), encoded by CP010523_2_1108. KEGG R05663; MetaNetX MNXR109745.
- H2O + NAD + 3-Hydroxybenzaldehyde <=> 2 H+ + NADH + 3-Hydroxybenzoate in the cytosol. 3-hydroxybenzaldehyde:NAD+ oxidoreductase (EC 1.2.1.64), encoded by CP010523_2_1277 or CP010523_2_2298 or CP010523_2_2304 or CP010523_2_2751 or CP010523_2_2806 or CP010523_2_3358 or CP010523_2_3364 or CP010523_2_3783 or CP010523_2_4123 or CP010523_2_4450. KEGG R07667; MetaNetX MNXR111262.